LWP-GS in an organism or community that the file does not name
Subsystem of CA (cumbof/muODE), a genome-scale metabolic model of an organism or community that the file does not name. It holds 5 reactions and 3 genes.

reaction | equation | compartment | EC | gene rule | PMID
5,10-methylenetetrahydrofolate:NADP+ oxidoreductase | NADP + 5-10-Methylenetetrahydrofolate <-> NADPH + 5-10-Methenyltetrahydrofolate | cytosol | 1.5.1.5 | AAVN02000005_1_134 | -
5,10-Methenyltetrahydrofolate 5-hydrolase(decyclizing) | H2O + 5-10-Methenyltetrahydrofolate <-> H+ + 10-Formyltetrahydrofolate | cytosol | 3.5.4.9 | AAVN02000005_1_134 | -
formate dehydrogenase (ferredoxin) | H+ + CO2 + 2 Reducedferredoxin -> Formate + 2 Oxidizedferredoxin | cytosol | 1.17.98.4 | AAVN02000001_1_179 | -
Formate:tetrahydrofolate ligase (ADP-forming) | ATP + Formate + Tetrahydrofolate -> Phosphate + ADP + 10-Formyltetrahydrofolate | cytosol | 6.3.4.3 | AAVN02000005_1_122 | -
formate dehydrogenase (hydrogenase) | H+ + Formate -> CO2 + H2 | cytosol | 1.17.98.4 | AAVN02000001_1_179 | -